Folate biosynthesis in Latilactobacillus fuchuensis DSM 14340 = JCM 11249
Subsystem of Lactobacillus fuchuensis DSM 14340 = JCM 11249 (Tjmoutinho/Lactobacillus), a genome-scale metabolic model of Latilactobacillus fuchuensis DSM 14340 = JCM 11249. It holds 9 reactions and 6 genes.
The model file names no subsystems; reactions are grouped by the subsystem or pathway that their identifiers have in BiGG, VMH, KEGG or MetaCyc, so a group may be only a fragment of its pathway.

- ATP + 6-hydroxymethyl dihydropterin ⇌ AMP + H+ + 2-Amino-4-hydroxy-6-hydroxymethyl-7-8-dihydropteridinediphosphate in the cytosol. ATP:2-amino-4-hydroxy-6-hydroxymethyl-7,8-dihydropteridine 6'-pyrophosphotransferase (EC 2.7.6.3), encoded by 1423747_._3_._peg_._532.
- ABEE + 2-Amino-4-hydroxy-6-hydroxymethyl-7-8-dihydropteridinediphosphate → PPi + H+ + Dihydropteroate in the cytosol. 2-amino-4-hydroxy-6-hydroxymethyl-7,8-dihydropteridine-diphosphate:4-aminobenzoate 2-amino-4-hydroxydihydropteridine-6-methenyltransferase (EC 2.5.1.15), encoded by 1423747_._3_._peg_._529 or 1423747_._3_._peg_._865.
- ABEE + 6-hydroxymethyl dihydropterin ⇌ H2O + Dihydropteroate in the cytosol. 2-amino-4-hydroxy-6-hydroxymethyl-7,8-dihydropteridine:4-aminobenzoate 2-amino-4-hydroxydihydropteridine-6-methenyltransferase (EC 2.5.1.15), encoded by 1423747_._3_._peg_._529 or 1423747_._3_._peg_._865.
- ATP + L-Glutamate + Dihydropteroate → ADP + Phosphate + H+ + Dihydrofolate in the cytosol. 7,8-dihydropteroate:L-glutamate ligase (ADP-forming) (EC 6.3.2.12, 6.3.2.17), encoded by (1423747_._3_._peg_._1358 or 1423747_._3_._peg_._530) and (1423747_._3_._peg_._1358 or 1423747_._3_._peg_._530).
- H2O + GTP → Formamidopyrimidine nucleoside triphosphate in the cytosol. GTP 8,9-hydrolase (EC 3.5.4.16), encoded by 1423747_._3_._peg_._531.
- H2O + Formamidopyrimidine nucleoside triphosphate ⇌ Formate + H+ + 2,5-Diaminopyrimidine nucleoside triphosphate in the cytosol. formamidopyrimidine nucleoside triphosphate amidohydrolase (EC 3.5.4.16), encoded by 1423747_._3_._peg_._531.
- 2,5-Diaminopyrimidine nucleoside triphosphate ⇌ 2,5-Diamino-6-(5'-triphosphoryl-3',4'-trihydroxy-2'-oxopentyl)- amino-4-oxopyrimidine in the cytosol. 2,5-Diaminopyrimidine nucleoside triphosphate mutase (EC 3.5.4.16), encoded by 1423747_._3_._peg_._531.
- 2,5-Diamino-6-(5'-triphosphoryl-3',4'-trihydroxy-2'-oxopentyl)- amino-4-oxopyrimidine → H2O + 7,8-Dihydroneopterin 3'-triphosphate in the cytosol. 2-Amino-4-hydroxy-6-(erythro-1,2,3-trihydroxypropyl) dihydropteridine triphosphate hydrolase (EC 3.5.4.16), encoded by 1423747_._3_._peg_._531.
- ATP + L-Glutamate + Tetrahydrofolate → ADP + Phosphate + H+ + THF-L-glutamate in the cytosol. Tetrahydrofolate:L-glutamate gamma-ligase (ADP-forming) (EC 6.3.2.17), encoded by (1423747_._3_._peg_._1358 or 1423747_._3_._peg_._530) and (1423747_._3_._peg_._1358 or 1423747_._3_._peg_._530).

Genes: 1423747_._3_._peg_._529, 1423747_._3_._peg_._865, 1423747_._3_._peg_._531, 1423747_._3_._peg_._532, 1423747_._3_._peg_._1358, 1423747_._3_._peg_._530